Gut microbiome atlas model msp_0022: Valine, leucine and isoleucine degradation
Organism: Bacteroides finegoldii (metagenomic species pangenome msp_0022)
20 reactions.
The model file names no subsystems; reactions are grouped by the subsystem or pathway that their identifiers have in BiGG, VMH, KEGG or MetaCyc, so a group may be only a fragment of its pathway.

1. (R)-2-Methyl-3-oxopropanoyl-CoA CoA-carbonylmutase, EC 5.4.99.2
   L-methylmalonyl-CoA ⇌ Succinyl-CoA  (cytosol)

2. L-Leucine:2-oxoglutarate aminotransferase, EC 2.6.1.42, 2.6.1.6, 2.6.1.67
   2-Oxoglutarate + L-Leucine ⇌ L-Glutamate + 4MOP  (cytosol)

3. L-Valine:2-oxoglutarate aminotransferase, EC 2.6.1.42, 2.6.1.6
   2-Oxoglutarate + L-Valine ⇌ L-Glutamate + 3-Methyl-2-oxobutanoate  (cytosol)

4. L-Isoleucine:2-oxoglutarate aminotransferase, EC 2.6.1.42
   2-Oxoglutarate + L-Isoleucine ⇌ L-Glutamate + 3MOP  (cytosol)

5. rxn07434, EC 1.2.4.4
   TPP + H+ + 3MOP → CO2 + 2-Methyl-1-hydroxybutyl-TPP  (cytosol)

6. rxn07435, EC 1.2.4.4
   Lipoamide + 2-Methyl-1-hydroxybutyl-TPP → TPP + S-(2-Methylbutanoyl)-dihydrolipoamide-E  (cytosol)

7. rxn07430, EC 1.2.4.4
   TPP + H+ + 3-Methyl-2-oxobutanoate → CO2 + 2-Methyl-1-hydroxypropyl-TPP  (cytosol)

8. rxn07431, EC 1.2.4.4
   Lipoamide + 2-Methyl-1-hydroxypropyl-TPP → TPP + S-(2-Methylpropionyl)-dihydrolipoamide  (cytosol)

9. rxn07432, EC 1.2.4.4
   TPP + H+ + 4MOP → CO2 + 3-Methyl-1-hydroxybutyl-TPP  (cytosol)

10. rxn07433, EC 1.2.4.4
   Lipoamide + 3-Methyl-1-hydroxybutyl-TPP → TPP + S-(3-Methylbutanoyl)-dihydrolipoamide-E  (cytosol)

11. Propanoyl-CoA:carbon-dioxide ligase (ADP-forming), EC 6.4.1.3
   ATP + Propionyl-CoA + H2CO3 → ADP + Phosphate + H+ + D-methylmalonyl-CoA  (cytosol)

12. (R)-2-Methyl-3-oxopropanoyl-CoA 2-epimerase, EC 5.1.99.1
   L-methylmalonyl-CoA ⇌ D-methylmalonyl-CoA  (cytosol)

13. (S)-3-Hydroxy-3-methylglutaryl-CoA hydro-lyase, EC 4.2.1.18
   HMG-CoA ⇌ H2O + 3-Methylglutaconyl-CoA  (cytosol)

14. 3-Methylcrotonoyl-CoA:carbon-dioxide ligase (ADP-forming), EC 6.4.1.4
   ATP + H2CO3 + Dimethylacryloyl-CoA ⇌ ADP + Phosphate + H+ + 3-Methylglutaconyl-CoA  (cytosol)

15. (S)-Methylmalonate semialdehyde:NAD+ oxidoreductase, EC 1.2.1.3
   H2O + NAD + 3-Oxo-2-methylpropanoate → NADH + 2 H+ + Methylmalonate  (cytosol)

16. 3-Hydroxyisopentyl-CoA hydro-lyase, EC 4.2.1.17
   3-Hydroxyisovaleryl-CoA → H2O + Dimethylacryloyl-CoA  (cytosol)

17. 3-Methylbutanoyl-CoA:(acceptor) 2,3-oxidoreductase, EC 1.3.99.3, 1.3.99.10
   FADH2 + Dimethylacryloyl-CoA → FAD + Isovaleryl-CoA  (cytosol)

18. L-Alanine:3-oxopropanoate aminotransferase, EC 2.6.1.18
   L-Alanine + 3-Oxo-2-methylpropanoate ⇌ Pyruvate + L-3-Amino-isobutyrate  (cytosol)

19. (2S,3S)-3-Hydroxy-2-methylbutanoyl-CoA hydro-liase, EC 4.2.1.17
   2-methyl-3-hydroxy-butyryl-CoA ⇌ H2O + Tiglyl-CoA  (cytosol)

20. (S)-3-Hydroxyisobutyryl-CoA hydro-lyase, EC 4.2.1.17
   H2O + Methacrylyl-CoA ⇌ (S)-3-Hydroxyisobutyryl-CoA  (cytosol)